Cardiolipin Biosynthesis CL(18:0/20:2(11Z,14Z)/14:0/22:5(7Z,10Z,13Z,16Z,19Z)) (SMP0650900)

Organism: Rattus norvegicus
Category: Metabolite Pathway / Metabolic
Propagated by homology from SMP0212993

Summary
Cardiolipin (CL) is an important component of the inner mitochondrial membrane where it constitutes about 20% of the total lipid composition. It is essential for the optimal function of numerous enzymes that are involved in mitochondrial energy metabolism (Wikipedia). Cardiolipin biosynthesis occurs mainly in the mitochondria, but there also exists an alternative synthesis route for CDP-diacylglycerol that takes place in the endoplasmic reticulum. This second route may supplement this pathway. All membrane-localized enzymes are coloured dark green in the image. First, dihydroxyacetone phosphate (or glycerone phosphate) from glycolysis is used by the cytosolic enzyme glycerol-3-phosphate dehydrogenase [NAD(+)] to synthesize sn-glycerol 3-phosphate. Second, the mitochondrial outer membrane enzyme glycerol-3-phosphate acyltransferase esterifies an acyl-group to the sn-1 position of sn-glycerol 3-phosphate to form 1-acyl-sn-glycerol 3-phosphate (lysophosphatidic acid or LPA). Third, the enzyme 1-acyl-sn-glycerol-3-phosphate acyltransferase converts LPA into phosphatidic acid (PA or 1,2-diacyl-sn-glycerol 3-phosphate) by esterifying an acyl-group to the sn-2 position of the glycerol backbone. PA is then transferred to the inner mitochondrial membrane to continue cardiolipin synthesis. Fourth, magnesium-dependent phosphatidate cytidylyltransferase catalyzes the conversion of PA into CDP-diacylglycerol. Fifth, CDP-diacylglycerol--glycerol-3-phosphate 3-phosphatidyltransferase synthesizes phosphatidylglycerophosphate (PGP). Sixth, phosphatidylglycerophosphatase and protein-tyrosine phosphatase dephosphorylates PGP to form phosphatidylglycerol (PG). Last, cardiolipin synthase catalyzes the synthesis of cardiolipin by transferring a phosphatidyl group from a second CDP-diacylglycerol to PG. It requires a divalent metal cation cofactor.

References
PMID 15057822, PMID 22673903, PMID 15489334, PMID 15632090